One subsystem of BP (cumbof/muODE), a genome-scale metabolic model of an organism or community that the file does not name: 8 reactions and 3 genes.

reaction | equation | compartment | EC | gene rule | PMID
sn-Glycerol-3-phosphate:NAD+ 2-oxidoreductase | H+ + NADH + Glycerone-phosphate => NAD + Glycerol-3-phosphate | cytosol | 1.1.1.94 | ABXX02000001_1_427 | -
sn-Glycerol-3-phosphate:NADP+ 2-oxidoreductase | H+ + NADPH + Glycerone-phosphate => NADP + Glycerol-3-phosphate | cytosol | 1.1.1.94 | ABXX02000001_1_427 | -
ATP:alpha-D-glucose-1-phosphate adenylyltransferase | ATP + Glucose-1-phosphate <=> PPi + ADPglucose | cytosol | 2.7.7.27 | ABXX02000003_1_130 | -
alpha-D-Glucose 1-phosphate 1,6-phosphomutase | Glucose-1-phosphate <=> D-glucose-6-phosphate | cytosol | 5.4.2.2 | ABXX02000001_1_243 | -
D-Ribose 1,5-phosphomutase | Ribose 1-phosphate <=> ribose-5-phosphate | cytosol | 5.4.2.2 | ABXX02000001_1_243 | -
alpha-D-Hexose 1-phosphate 1,6-phosphomutase | alpha-D-Hexose 1-phosphate <=> alpha-D-Hexose 6-phosphate | cytosol | 5.4.2.2 | ABXX02000001_1_243 | -
alpha-D-glucose 1,6-phosphomutase | Glucose-1-phosphate <=> beta-D-Glucose 6-phosphate | cytosol | 5.4.2.2 | ABXX02000001_1_243 | -
D-Ribose 1,5-phosphomutase | Ribose 1-phosphate <=> alpha-D-Ribose 5-phosphate | cytosol | 5.4.2.2 | ABXX02000001_1_243 | -

Subsystem: glucosylglycerol biosynthesis